KBase model GCF_001189295.1: Glycine, serine and threonine metabolism
Organism: Chondromyces crocatus
22 reactions and 32 genes.
The model file names no subsystems; reactions are grouped by the subsystem or pathway that their identifiers have in BiGG, VMH, KEGG or MetaCyc, so a group may be only a fragment of its pathway.

1. ATP:L-aspartate 4-phosphotransferase (rxn00337_c0), EC 2.7.2.4
   ATP + L-Aspartate <-> ADP + 4-Phospho-L-aspartate  (cytosol)
   Genes: CMC5_RS08755 and CMC5_RS12250 and CMC5_RS30210

2. L-Aspartate-4-semialdehyde:NADP+ oxidoreductase (phosphorylating) (rxn01643_c0), EC 1.2.1.11
   NADPH + H+ + 4-Phospho-L-aspartate -> NADP + Phosphate + L-Aspartate4-semialdehyde  (cytosol)
   Genes: CMC5_RS11825 and CMC5_RS21130

3. L-Homoserine:NAD+ oxidoreductase (rxn01301_c0), EC 1.1.1.3
   NAD + L-Homoserine <-> NADH + H+ + L-Aspartate4-semialdehyde  (cytosol)
   Genes: CMC5_RS15035

4. L-Homoserine:NADP+ oxidoreductase (rxn01302_c0), EC 1.1.1.3
   NADP + L-Homoserine <-> NADPH + H+ + L-Aspartate4-semialdehyde  (cytosol)
   Genes: CMC5_RS15035

5. ATP:(R)-glycerate 3-phosphotransferase (rxn01102_c0), EC 2.7.1.31
   ATP + Glycerate <-> ADP + H+ + 3-Phosphoglycerate  (cytosol)
   Genes: CMC5_RS21355

6. 3-Phospho-D-glycerate:NAD+ 2-oxidoreductase (rxn01101_c0), EC 1.1.1.95
   NAD + 3-Phosphoglycerate <-> NADH + H+ + 3-Phosphonooxypyruvate  (cytosol)
   Genes: CMC5_RS14230 and CMC5_RS35805 and CMC5_RS38525

7. 3-Phosphoserine:2-oxoglutarate aminotransferase (rxn02914_c0), EC 2.6.1.52
   2-Oxoglutarate + phosphoserine <-> L-Glutamate + 3-Phosphonooxypyruvate  (cytosol)
   Genes: CMC5_RS19715

8. ATP:L-homoserine O-phosphotransferase (rxn01300_c0), EC 2.7.1.39
   ATP + L-Homoserine <-> ADP + H+ + O-Phospho-L-homoserine  (cytosol)
   Genes: CMC5_RS07405

9. O-phospho-L-homoserine phosphate-lyase (adding water;L-threonine-forming) (rxn01069_c0), EC 4.2.3.1, 4.2.99.2
   H2O + O-Phospho-L-homoserine -> Phosphate + L-Threonine  (cytosol)
   Genes: CMC5_RS05420

10. L-Threonine:NAD+ oxidoreductase (rxn01068_c0), EC 1.1.1.103
   NAD + L-Threonine <-> NADH + H+ + L-2-Amino-acetoacetate  (cytosol)
   Genes: CMC5_RS37445

11. Acetyl-CoA:glycine C-acetyltransferase (rxn00274_c0), EC 2.3.1.29
   Acetyl-CoA + Glycine <-> CoA + L-2-Amino-acetoacetate  (cytosol)
   Genes: CMC5_RS37455

12. L-threonine acetaldehyde-lyase (glycine-forming) (rxn00541_c0), EC 4.1.2.5
   L-Threonine <-> Glycine + Acetaldehyde  (cytosol)
   Genes: CMC5_RS34825 and CMC5_RS17500

13. 5,10-Methylenetetrahydrofolate:glycine hydroxymethyltransferase (rxn00692_c0), EC 2.1.2.1
   H2O + Glycine + 5-10-Methylenetetrahydrofolate <-> L-Serine + Tetrahydrofolate  (cytosol)
   Genes: CMC5_RS34185

14. L-serine ammonia-lyase (rxn00165_c0), EC 4.2.1.13, 4.3.1.17, 4.3.1.19
   L-Serine -> NH3 + Pyruvate  (cytosol)
   Genes: CMC5_RS14530

15. L-serine hydro-lyase [adding 1-C-(indol-3-yl)glycerol 3-phosphate; L-tryptophan and glyceraldehyde-3-phosphate-forming] (rxn01964_c0), EC 4.2.1.20
   L-Serine + Indoleglycerol phosphate -> H2O + L-Tryptophan + Glyceraldehyde3-phosphate  (cytosol)
   Genes: CMC5_RS01455 and CMC5_RS01430

16. S-aminomethyldihydrolipoylprotein:(6S)-tetrahydrofolate aminomethyltransferase (ammonia-forming) (rxn06600_c0), EC 2.1.2.10
   Tetrahydrofolate + S-Aminomethyldihydrolipoylprotein -> NH3 + 5-10-Methylenetetrahydrofolate + Dihydrolipolprotein  (cytosol)
   Genes: CMC5_RS17345 and CMC5_RS17340

17. dihydrolipoylprotein:NAD+ oxidoreductase (rxn06493_c0), EC 1.8.1.4
   NAD + Dihydrolipolprotein <-> NADH + H+ + Lipoylprotein  (cytosol)
   Genes: CMC5_RS17340 or (CMC5_RS05840 and CMC5_RS17340 and CMC5_RS17335)

18. glycine:lipoylprotein oxidoreductase (decarboxylating and acceptor-aminomethylating) (rxn06377_c0), EC 1.4.4.2
   Glycine + H+ + Lipoylprotein -> CO2 + S-Aminomethyldihydrolipoylprotein  (cytosol)
   Genes: CMC5_RS05840 or CMC5_RS17335

19. glycine:oxygen oxidoreductase (deaminating) (rxn00269_c0), EC 1.4.3.19, 1.4.3.2, 1.4.3.3
   H2O + O2 + Glycine -> NH3 + H2O2 + Glyoxalate  (cytosol)
   Genes: CMC5_RS01535

20. O-phospho-L-serine phosphohydrolase (rxn00420_c0), EC 3.1.3.3
   H2O + phosphoserine -> Phosphate + L-Serine  (cytosol)
   Genes: CMC5_RS05150 and CMC5_RS03095

21. L-cystathionine cysteine-lyase (deaminating; 2-oxobutanoate-forming) (rxn00742_c0), EC 4.4.1.1
   H2O + Cystathionine -> NH3 + L-Cysteine + 2-Oxobutyrate  (cytosol)
   Genes: CMC5_RS12745

22. choline dehydrogenase (rxn10770_c0), EC 1.1.1.1
   NAD + Choline <-> NADH + H+ + Betaine aldehyde  (cytosol)
   Genes: CMC5_RS38665 and CMC5_RS27465 and CMC5_RS38560

Genes: CMC5_RS14530, CMC5_RS17340, CMC5_RS05840, CMC5_RS17335, CMC5_RS08755, CMC5_RS12250, CMC5_RS30210, CMC5_RS21355, CMC5_RS34185, CMC5_RS01535, CMC5_RS15035, CMC5_RS11825, CMC5_RS21130, CMC5_RS07405, CMC5_RS05150, CMC5_RS03095, CMC5_RS05420, CMC5_RS14230, CMC5_RS35805, CMC5_RS38525, CMC5_RS17345, CMC5_RS37445, CMC5_RS12745, CMC5_RS34825, CMC5_RS17500, CMC5_RS38665, CMC5_RS27465, CMC5_RS38560, CMC5_RS01455, CMC5_RS01430, CMC5_RS37455, CMC5_RS19715